One subsystem of EMBL GEMs Pseudoglutamicibacter albus DNF00011, a genome-scale metabolic model of Pseudoglutamicibacter albus DNF00011: 4 reactions and 1 gene.
The model file names no subsystems; reactions are grouped by the subsystem or pathway that their identifiers have in BiGG, VMH, KEGG or MetaCyc, so a group may be only a fragment of its pathway.

reaction | equation | compartment | EC | gene rule | PMID
DCPDPS | Farnesyl diphosphate + 7 Isopentenyl diphosphate → 7 Diphosphate + (E,E,E,E,E,E,E,Z,Z) Decaprenyl diphosphate | cytosol | - | - | -
UDPDPS2 | Isopentenyl diphosphate + (E,E,E,E,E,E,E,Z,Z) Decaprenyl diphosphate → Diphosphate + Undecaprenyl diphosphate | cytosol | - | WP_052048330.1 | -
Decaprenyl synthase | Farnesyl diphosphate + 7 Isopentenyl diphosphate → 7 Diphosphate + All trans Decaprenyl diphosphate | cytosol | 2.5.1.91 | - | -
Undecaprenyl-diphosphate synthase | Isopentenyl diphosphate + All trans Decaprenyl diphosphate → Diphosphate + Undecaprenyl diphosphate | cytosol | - | WP_052048330.1 | -

Subsystem: Polyprenyl Metabolism